Pentose and glucuronate interconversions in Firmicutes bacterium CAG:534 (metagenomic species pangenome msp_0330)
Subsystem of Gut microbiome atlas model msp_0330, a genome-scale metabolic model of Firmicutes bacterium CAG:534 (metagenomic species pangenome msp_0330). It holds 12 reactions.
The model file names no subsystems; reactions are grouped by the subsystem or pathway that their identifiers have in BiGG, VMH, KEGG or MetaCyc, so a group may be only a fragment of its pathway.

- H2O + 2 NAD + UDP-glucose -> 2 NADH + 3 H+ + UDPglucuronate in the cytosol. UDPglucose:NAD+ oxidoreductase (EC 1.1.1.22), no gene assigned.
- NADP + Xylose <-> NADPH + H+ + D-Xylonolactone in the cytosol. D-xylose:NADP+ 1-oxidoreductase (EC 1.1.1.179), no gene assigned.
- ATP + D-Ribulose -> ADP + D-Ribulose5-phosphate in the cytosol. ATP:D-ribulose 5-phosphotransferase (EC 2.7.1.16, 2.7.1.47), no gene assigned.
- NADH + H+ + 2,5-Diketo-3-deoxy-D-gluconate -> NAD + 2-keto-3-deoxygluconate in the cytosol. 2-Dehydro-3-deoxy-D-gluconate:NAD+ 5-oxidoreductase (EC 1.1.1.125, 1.1.1.127), no gene assigned.
- ATP + D-Lyxulose -> ADP + D-Xylulose5-phosphate in the cytosol. ATP:D-xylulose 5-phosphotransferase (EC 2.7.1.17), no gene assigned.
- L-ribulose-5-phosphate <-> D-Xylulose5-phosphate in the cytosol. L-ribulose-5-phosphate 4-epimerase (EC 5.1.3.4), no gene assigned.
- L-Arabinose <-> L-Ribulose in the cytosol. L-Arabinose ketol-isomerase (EC 5.3.1.4), no gene assigned.
- ATP + L-Ribulose -> ADP + L-ribulose-5-phosphate in the cytosol. ATP:L-ribulose 5-phosphotransferase (EC 2.7.1.16), no gene assigned.
- NAD + D-Mannonate <-> NADH + H+ + D-Fructuronate in the cytosol. D-Mannonate:NAD+ 5-oxidoreductase (EC 1.1.1.57), no gene assigned.
- Glucuronate <-> D-Fructuronate in the cytosol. D-Glucuronate ketol-isomerase (EC 5.3.1.12), no gene assigned.
- D-Mannonate -> H2O + 2-keto-3-deoxygluconate in the cytosol. D-mannonate hydro-lyase (EC 4.2.1.8), no gene assigned.
- H2O + Glucuronide -> Alcohol + Glucuronate in the cytosol. beta-D-Glucuronoside glucuronosohydrolase (EC 3.2.1.31), no gene assigned.